AGORA2 Escherichia coli AA86: genome-scale metabolic model of Escherichia coli AA86 (version 2.01)
AGORA2 reconstructs the metabolism of human-associated microbes: drafts from KBase/ModelSEED refined with the DEMETER pipeline (Heinken et al. 2023, PMID 36658342).

The model has 3576 reactions, 3114 metabolites and 1447 genes. Metabolites by compartment: cytosol 2010, extracellular space 552, periplasm 552.

Subsystems (reactions, genes):
- Transport, periplasmatic: 1139, 0
- Exchange/demand reaction: 572, 115
- Glycerophospholipid metabolism: 204, 76
- Drug metabolism: 182, 4
- Fatty acid synthesis: 133, 15
- Nucleotide interconversion: 86, 74
- Arginine and proline metabolism: 45, 71
- Cell wall biosynthesis: 39, 39
- Reactions with no subsystem: 39, 18
- Glycolysis/gluconeogenesis: 38, 71
- Pyruvate metabolism: 35, 88
- Xenobiotics metabolism: 35, 45
- Valine, leucine, and isoleucine metabolism: 31, 35
- Lipopolysaccharide biosynthesis: 31, 34
- Phenylalanine metabolism: 30, 35
- Pentose phosphate pathway: 30, 40
- Methionine and cysteine metabolism: 30, 40
- Fructose and mannose metabolism: 30, 57
- Pentose and glucuronate interconversions: 29, 58
- Folate metabolism: 29, 33
- Ubiquinone and other terpenoid-quinone biosynthesis: 28, 17
- Starch and sucrose metabolism: 27, 31
- Citric acid cycle: 26, 48
- Flavonoid, isoflavonoid, and polyphenol metabolism: 23, 22
- Glycine, serine, alanine, and threonine metabolism: 23, 46
- Pyrimidine synthesis: 23, 21
- Lysine metabolism: 21, 24
- Fatty acid oxidation: 21, 23
- Glyoxylate and dicarboxylate metabolism: 20, 46
- Vitamin B12 metabolism: 20, 14
- NAD metabolism: 20, 30
- Terpenoid backbone biosynthesis: 20, 17
- Biotin metabolism: 19, 12
- Tryptophan metabolism: 18, 27
- Aminosugar metabolism: 18, 31
- Peptide metabolism: 18, 9
- Propanoate metabolism: 17, 32
- Purine catabolism: 17, 26
- Histidine metabolism: 17, 19
- Pyrimidine catabolism: 16, 20
- Miscellaneous: 16, 30
- Vitamin B2 metabolism: 16, 22
- Vitamin B6 metabolism: 15, 22
- Sulfur metabolism: 15, 21
- Thiamine metabolism: 15, 23
- Galactose metabolism: 15, 24
- CoA synthesis: 13, 11
- Purine synthesis: 13, 14
- Sphingolipid metabolism: 13, 7
- Glutathione metabolism: 12, 22
- Glutamate metabolism: 12, 21
- Alanine and aspartate metabolism: 12, 18
- Butanoate metabolism: 10, 11
- Tyrosine metabolism: 9, 24
- Urea cycle: 9, 20
- Heme synthesis: 9, 11
- Inositol phosphate metabolism: 9, 9
- Ascorbate and aldarate metabolism: 8, 13
- Beta-alanine metabolism: 8, 18
- N-glycan degradation: 8, 7
- Bile acid metabolism: 6, 1
- Plant polysaccharide degradation: 6, 6
- Nucleotide sugar metabolism: 6, 16
- Others: 6, 8
- Methane metabolism: 5, 6
- Cholesterol metabolism: 5, 4
- O-glycan degradation: 5, 2
- Unassigned: 5, 10
- Aminobenzoate degradation: 4, 6
- Nucleotide salvage pathway: 4, 6
- Phenylpropanoid biosynthesis: 4, 2
- Squalene and cholesterol synthesis: 4, 8
- Primary amine metabolism: 4, 5
- Geraniol degradation: 4, 8
- Nitrogen metabolism: 4, 4
- Vitamin A metabolism: 4, 15
- Zeatin biosynthesis: 3, 3
- Fluorobenzoate degradation: 3, 1
- Benzoate degradation: 3, 2
- Steroid metabolism: 3, 4
- Tetrahydrobiopterin metabolism: 3, 2
- Fatty acid biosynthesis: 3, 1
- Taurine and hypotaurine metabolism: 3, 7
- ROS detoxification: 3, 7
- Toluene degradation: 2, 2
- Atrazine degradation: 2, 2
- Oxidative phosphorylation: 2, 4
- Biosynthesis of siderophore group nonribosomal peptides: 2, 4
- Nicotine degradation: 2, 3
- Diterpenoid biosynthesis: 2, 1
- tRNA Charging: 2, 3
- Bile acid synthesis: 2, 13
- Histone phosphorylation: 2, 5
- Limonene and pinene degradation: 2, 3
- Naphthalene degradation: 2, 5
- CoA catabolism: 2, 3
- Isoquinoline alkaloid biosynthesis: 2, 2
- Selenoamino acid metabolism: 2, 5
- Carbon fixation pathways in prokaryotes: 1, 4
- Glycine, serine and threonine metabolism: 1, 1
- Ether lipid metabolism: 1, 1
- Transport, extracellular: 1, 0
- C5-branched dibasic acid metabolism: 1, 2
- Heparan sulfate degradation: 1, 1
- Glycosphingolipid metabolism: 1, 1
- Arachidonic acid metabolism: 1, 2
- D-Arginine and D-ornithine metabolism: 1, 1
- Cyanoamino acid metabolism: 1, 4
- Lipoate metabolism: 1, 2
- Carbon fixation in photosynthetic organisms: 1, 1